Pyrimidine metabolism in Fusobacterium varium ATCC 27725
Subsystem of 469618.10 (emmamglass/Bacterial_Pathogens_GENRE_Database), a genome-scale metabolic model of Fusobacterium varium ATCC 27725. It holds 70 reactions and 76 genes.
The model file names no subsystems; reactions are grouped by the subsystem or pathway that their identifiers have in BiGG, VMH, KEGG or MetaCyc, so a group may be only a fragment of its pathway.
The model names genes by KEGG entries, such as amyt:AMYT_0392. These are probably homologs, not this organism's own genes.

1. 3-Hydroxypropionate:Nadp+ Oxidoreductase (rxn16149_c), EC 1.1.1.-, 1.1.1.298
   Hydracrylic acid + NADP ⇌ 3-Oxopropanoate + NADPH + H+  (cytosol)
   Genes: amyt:AMYT_0392 or cjj:CJJ81176_0850 or fva:FV113G1_18670

2. Deoxycytidine Triphosphate:Dna Deoxynucleotidyltransferase (Dna-Directed) (rxn05818_c), EC 2.7.7.7
   PPi → dCTP  (cytosol)
   Genes: fva:FV113G1_14410 or fva:FV113G1_12570 or fva:FV113G1_29200 or pef:A7E78_08710 or ment:CS528_03745 or cau:Caur_1621 or gen:GM3709_1375 or ful:C4N20_04165 or fva:FV113G1_34780 or fva:FV113G1_27180 or pser:ABRG53_1860 or cts:Ctha_0031 or fva:FV113G1_19490 or aaxa:NCTC10138_00417 or camr:CAQ16704_0002 or afs:AFR_38565 or fva:FV113G1_27100 or fva:FV113G1_18160 or mich:FJK98_25105

3. dCTP:cytidine 5'-phosphotransferase (rxn01705_c), EC 2.7.1.48
   dCTP + Cytidine ⇌ CMP + H+ + dCDP  (cytosol)
   Genes: fva:FV113G1_21730

4. 2'-Deoxycytidine diphosphate:oxidized-thioredoxin 2'-oxidoreductase (rxn30430_c), EC 1.17.4.1
   CDP + trdrd ⇌ dCDP + H2O + trdox  (cytosol)
   Genes: fva:FV113G1_09430 or fva:FV113G1_32480 or ful:C4N20_07850 or pro:HMPREF0669_00685

5. dCTP:uridine 5'-phosphotransferase (rxn01674_c), EC 2.7.1.48
   Uridine + dCTP ⇌ H+ + UMP + dCDP  (cytosol)
   Genes: fva:FV113G1_21730

6. ITP:uridine 5'-phosphotransferase (rxn00715_c), EC 2.7.1.48
   ITP + Uridine ⇌ IDP + H+ + UMP  (cytosol)
   Genes: fva:FV113G1_21730

7. ITP:cytidine 5'-phosphotransferase (rxn00707_c), EC 2.7.1.48
   ITP + Cytidine ⇌ CMP + H+ + IDP  (cytosol)
   Genes: fva:FV113G1_21730

8. dUTP:uridine 5'-phosphotransferase (rxn01679_c), EC 2.7.1.48
   Uridine + dUTP ⇌ H+ + UMP + dUDP  (cytosol)
   Genes: fva:FV113G1_21730

9. dGTP:uridine 5'-phosphotransferase (rxn01370_c), EC 2.7.1.48
   dGTP + Uridine ⇌ H+ + UMP + dGDP  (cytosol)
   Genes: fva:FV113G1_21730

10. GTP:uridine 5'-phosphotransferase (rxn38833_c), EC 2.7.1.48
   GTP + Uridine ⇌ GDP + H+ + UMP  (cytosol)
   Genes: fva:FV113G1_21730

11. UTP:uridine 5'-phosphotransferase (rxn00712_c), EC 2.7.1.48
   UTP + Uridine ⇌ UDP + H+ + UMP  (cytosol)
   Genes: fva:FV113G1_21730

12. dTTP:uridine 5'-phosphotransferase (rxn01516_c), EC 2.7.1.48
   Uridine + TTP ⇌ H+ + UMP + dTDP  (cytosol)
   Genes: fva:FV113G1_21730

13. ATP:uridine 5'-phosphotransferase (rxn38831_c), EC 2.7.1.48
   ATP + Uridine ⇌ ADP + H+ + UMP  (cytosol)
   Genes: fva:FV113G1_21730

14. dATP:uridine 5'-phosphotransferase (rxn01129_c), EC 2.7.1.48
   dATP + Uridine ⇌ H+ + UMP + dADP  (cytosol)
   Genes: fva:FV113G1_21730

15. Rxnqt-4150 (rxn31059_c), EC 3.1.3.5
   H2O + UMP → Phosphate + Uridine  (cytosol)
   Genes: fva:FV113G1_04440

16. Cytidine Deaminase (rxn33463_c), EC 3.5.4.5
   Cytidine + H2O + H+ ⇌ Uridine + NH3  (cytosol)
   Genes: ful:C4N20_07550

17. Uridine:Phosphate Alpha-D-Ribosyltransferase (rxn01366_c), EC 2.4.2.2, 2.4.2.3
   Phosphate + Uridine ⇌ Uracil + Ribose 1-phosphate  (cytosol)
   Genes: fva:FV113G1_32900

18. deoxyuridine:orthophosphate 2-deoxy-D-ribosyltransferase (rxn01799_c), EC 2.4.2.1, 2.4.2.23, 2.4.2.3
   Phosphate + Deoxyuridine ⇌ Uracil + deoxyribose-1-phosphate  (cytosol)
   Genes: fva:FV113G1_32900 or fva:FV113G1_32880

19. UMP diphosphorylase (rxn29942_c), EC 2.4.2.9
   Uracil + PRPP → PPi + H+ + UMP  (cytosol)
   Genes: fva:FV113G1_06740

20. Ump Kinase (rxn32095_c), EC 2.7.4.14, 2.7.4.22, 2.7.4.4
   ATP + H+ + UMP ⇌ ADP + UDP  (cytosol)
   Genes: ful:C4N20_09430 or fva:FV113G1_34260

21. 5,6-Dihydrouracil:NAD+ oxidoreductase (rxn00719_c), EC 1.3.1.1
   NAD + Hydrouracil ⇌ NADH + H+ + Uracil  (cytosol)
   Genes: fva:FV113G1_27990

22. dATP:cytidine 5'-phosphotransferase (rxn01128_c), EC 2.7.1.48
   dATP + Cytidine ⇌ CMP + H+ + dADP  (cytosol)
   Genes: fva:FV113G1_21730

23. dTTP:cytidine 5'-phosphotransferase (rxn01515_c), EC 2.7.1.48
   TTP + Cytidine ⇌ dTDP + CMP + H+  (cytosol)
   Genes: fva:FV113G1_21730

24. Thymidylate Kinase (rxn33672_c), EC 2.7.4.12, 2.7.4.13, 2.7.4.9
   ATP + H+ + dTMP ⇌ ADP + dTDP  (cytosol)
   Genes: fva:FV113G1_34210

25. dGTP:cytidine 5'-phosphotransferase (rxn01510_c), EC 2.7.1.48
   dGTP + Cytidine ⇌ CMP + H+ + dGDP  (cytosol)
   Genes: fva:FV113G1_21730

26. 2'-Deoxyuridine 5'-diphosphate:oxidized-thioredoxin (rxn30431_c), EC 1.17.4.1
   UDP + trdrd ⇌ dUDP + trdox + H2O  (cytosol)
   Genes: fva:FV113G1_09430 or fva:FV113G1_32480 or ful:C4N20_07850 or pro:HMPREF0669_00685

27. dUTP:cytidine 5'-phosphotransferase (rxn01706_c), EC 2.7.1.48
   dUTP + Cytidine ⇌ CMP + H+ + dUDP  (cytosol)
   Genes: fva:FV113G1_21730

28. ATP:dUMP phosphotransferase (rxn30447_c), EC 2.7.4.4, 2.7.4.9
   ATP + H+ + dUMP ⇌ ADP + dUDP  (cytosol)
   Genes: fva:FV113G1_34210

29. Thioredoxin Reductase (Nadph) (rxn32758_c), EC 1.6.4.5, 1.8.1.9
   NADPH + H+ + trdox ⇌ NADP + trdrd  (cytosol)
   Genes: tsm:ASU32_13775 or rha:RHA1_ro08878 or fva:FV113G1_12100 or fva:FV113G1_28530 or emt:CPZ25_015905

30. Cytidylate Kinase (rxn28376_c), EC 2.7.4.14, 2.7.4.25
   ATP + H+ + dCMP ⇌ ADP + dCDP  (cytosol)
   Genes: ful:C4N20_09430

31. dCDP nucleotidohydrolase (rxn01221_c), EC 3.6.1.12, 3.6.1.6
   H2O + dCDP → Phosphate + 2 H+ + dCMP  (cytosol)
   Genes: tgr:Tgr7_0591

32. Dcmp Aminohydrolase (rxn31917_c), EC 3.5.4.12
   dCMP + H2O + H+ ⇌ NH3 + dUMP  (cytosol)
   Genes: ful:C4N20_04515

33. 5,10-Methylenetetrahydrofolate:dUMP C-methyltransferase (rxn32556_c), EC 2.1.1.45
   5-10-Methylenetetrahydrofolate + dUMP → dTMP + Dihydrofolate  (cytosol)
   Genes: fva:FV113G1_32740

34. 5'-nucleotidase (dTMP) (rxn29955_c), EC 3.1.3.35, 3.1.3.5
   H2O + dTMP → Thymidine + Phosphate  (cytosol)
   Genes: fva:FV113G1_04440

35. 5'-Nucleotidase (Dump) (rxn29956_c), EC 3.1.3.5
   H2O + dUMP → Phosphate + Deoxyuridine  (cytosol)
   Genes: fva:FV113G1_04440

36. Deoxycytidine aminohydrolase (rxn01800_c), EC 3.5.4.14, 3.5.4.5
   Deoxycytidine + H2O + H+ ⇌ Deoxyuridine + NH3  (cytosol)
   Genes: ful:C4N20_07550

37. 5'-Nucleotidase (Dcmp) (rxn29952_c), EC 3.1.3.-, 3.1.3.5
   H2O + dCMP → Phosphate + Deoxycytidine  (cytosol)
   Genes: fva:FV113G1_04440

38. dCTP nucleotidohydrolase (rxn01222_c), EC 3.6.1.12, 3.6.1.65, 3.6.1.9
   dCTP + H2O → PPi + 2 H+ + dCMP  (cytosol)
   Genes: tgr:Tgr7_0591

39. Deoxythymidine Triphosphate:Dna Deoxynucleotidyltransferase (Dna-Directed) (rxn05819_c), EC 2.7.7.7
   PPi → TTP  (cytosol)
   Genes: fva:FV113G1_14410 or fva:FV113G1_12570 or fva:FV113G1_29200 or pef:A7E78_08710 or ment:CS528_03745 or cau:Caur_1621 or gen:GM3709_1375 or ful:C4N20_04165 or fva:FV113G1_34780 or fva:FV113G1_27180 or pser:ABRG53_1860 or cts:Ctha_0031 or fva:FV113G1_19490 or aaxa:NCTC10138_00417 or camr:CAQ16704_0002 or afs:AFR_38565 or fva:FV113G1_27100 or fva:FV113G1_18160 or mich:FJK98_25105

40. UTP:RNA uridylyltransferase (rxn05848_c), EC 2.7.7.48, 2.7.7.52, 2.7.7.6
   PPi → UTP  (cytosol)
   Genes: fmo:C4N19_12180 or coo:CCU_27490 or fva:FV113G1_34350 or fva:FV113G1_02050 or fva:FV113G1_02010 or fva:FV113G1_02000

41. CTP synthase (rxn33242_c), EC 6.3.4.2
   H2O + ATP + L-Glutamine + UTP → ADP + Phosphate + L-Glutamate + CTP + 2 H+  (cytosol)
   Genes: ful:C4N20_09115 or hhm:BN341_18130

42. Ctp Diphosphohydrolase (Diphosphate-Forming) (rxn00367_c), EC 3.6.1.-, 3.6.1.65, 3.6.1.8
   CTP + H2O → PPi + CMP + 2 H+  (cytosol)
   Genes: hyt:HXX25_04770

43. Utp:Ammonia Ligase (Adp-Forming) (rxn32058_c), EC 6.3.4.2
   ATP + NH3 + UTP → ADP + Phosphate + CTP + 2 H+  (cytosol)
   Genes: ful:C4N20_09115 or hhm:BN341_18130

44. UTP:cytidine 5'-phosphotransferase (rxn00368_c), EC 2.7.1.48
   UTP + Cytidine ⇌ UDP + CMP + H+  (cytosol)
   Genes: fva:FV113G1_21730

45. Uridine triphosphate pyrophosphohydrolase (rxn00463_c), EC 3.6.1.19, 3.6.1.8
   H2O + UTP → PPi + 2 H+ + UMP  (cytosol)
   Genes: hyt:HXX25_04770

46. Ctp:Rna Cytidylyltransferase (Dna-Directed) (rxn05847_c), EC 2.7.7.48, 2.7.7.6
   PPi → CTP  (cytosol)
   Genes: fmo:C4N19_12180 or coo:CCU_27490 or fva:FV113G1_34350 or fva:FV113G1_02050 or fva:FV113G1_02010 or fva:FV113G1_02000

47. 5-Methylcytosine aminohydrolase (rxn01025_c), EC 3.5.4.1
   5-Methylcytosine + H2O + H+ ⇌ Thymine + NH3  (cytosol)
   Genes: ful:C4N20_14410 or loki:Lokiarch_40350

48. 5,6-Dihydrothymine:NAD+ oxidoreductase (rxn01027_c), EC 1.3.1.1
   Dihydrothymine + NAD ⇌ NADH + H+ + Thymine  (cytosol)
   Genes: fva:FV113G1_27990

49. Cytosine aminohydrolase (rxn00717_c), EC 3.5.4.1
   Cytosine + H2O + H+ → NH3 + Uracil  (cytosol)
   Genes: ful:C4N20_14410 or loki:Lokiarch_40350

50. Dutp Pyrophosphatase (rxn32257_c), EC 3.6.1.19, 3.6.1.23
   dUTP + H2O → dUMP + PPi + 2 H+  (cytosol)
   Genes: ntr:B0W44_04475 or ful:C4N20_02265 or pbq:C3V37_07720 or cst:CLOST_0588 or fva:FV113G1_06970

51. Dihydropyrimidinase (rxn31924_c), EC 3.5.2.2
   Hydrouracil + H2O ⇌ 3-Ureidopropanoate + H+  (cytosol)
   Genes: fva:FV113G1_28060 or drm:Dred_0261

52. Beta-ureidopropionase (rxn33392_c), EC 3.5.1.6
   H2O + 2 H+ + 3-Ureidopropanoate → beta-Alanine + CO2 + NH3  (cytosol)
   Genes: rbn:RBXJA2T_00395

53. 5,6-Dihydrothymine amidohydrolase (rxn02190_c), EC 3.5.2.2
   Dihydrothymine + H2O ⇌ 3-Ureidoisobutyrate + H+  (cytosol)
   Genes: fva:FV113G1_28060 or drm:Dred_0261

54. 3-Ureidoisobutyrate amidohydrolase (rxn15490_c), EC 3.5.1.6
   H2O + 2 H+ + 3-Ureidoisobutyrate → L-3-Amino-isobutyrate + CO2 + NH3  (cytosol)
   Genes: rbn:RBXJA2T_00395

55. OPRT (rxn38243_c), EC 2.4.2.10
   Orotidylic acid + PPi + H+ ⇌ PRPP + Orotate  (cytosol)
   Genes: fva:FV113G1_11000

56. (S)-Dihydroorotate:Nad+ Oxidoreductase (rxn01361_c), EC 1.3.1.14, 1.3.3.2
   NAD + S-Dihydroorotate ⇌ Orotate + NADH + H+  (cytosol)
   Genes: fva:FV113G1_11030 or tsu:Tresu_2513

57. CARBPSYN-RXN (rxn38060_c), EC 6.3.5.5
   H2O + 2 ATP + L-Glutamine + H2CO3 → Carbamoylphosphate + 2 ADP + Phosphate + L-Glutamate + 2 H+  (cytosol)
   Genes: fva:FV113G1_24580 or fva:FV113G1_24590

58. ASPCARBTRANS-RXN (rxn35448_c), EC 2.1.3.2
   L-Aspartate + Carbamoylphosphate → Phosphate + H+ + N-Carbamoyl-L-aspartate  (cytosol)
   Genes: fva:FV113G1_11050

59. Dihydroorotase (rxn35449_c), EC 3.5.2.3
   N-Carbamoyl-L-aspartate + H+ ⇌ S-Dihydroorotate + H2O  (cytosol)
   Genes: fva:FV113G1_11010 or ful:C4N20_09200

60. Cytidine-5'-Monophosphate Phosphohydrolase (rxn32982_c), EC 3.1.3.5, 3.1.3.91
   H2O + CMP → Phosphate + Cytidine  (cytosol)
   Genes: fva:FV113G1_04440

61. ATP:cytidine 5'-phosphotransferase (rxn00365_c), EC 2.7.1.-, 2.7.1.213, 2.7.1.48
   ATP + Cytidine ⇌ ADP + CMP + H+  (cytosol)
   Genes: fva:FV113G1_21730

62. GTP:cytidine 5'-phosphotransferase (rxn00369_c), EC 2.7.1.-, 2.7.1.48
   GTP + Cytidine ⇌ GDP + CMP + H+  (cytosol)
   Genes: fva:FV113G1_21730

63. Cytidylate Kinase (rxn27766_c), EC 2.7.4.14, 2.7.4.25
   ATP + CMP + H+ ⇌ ADP + CDP  (cytosol)
   Genes: ful:C4N20_09430

64. (Z)-3-ureidoacrylate-peracid amidohydrolase (rxn16794_c), EC 3.5.1.-, 3.5.1.110
   (2Z)-3-(carbamoylamino)prop-2-eneperoxoic acid + H2O ⇌ (2Z)-3-aminoprop-2-eneperoxoic acid + H+ + Carbamate  (cytosol)
   Genes: pud:G9Q38_00435

65. Ureidoacrylate Amidohydrolase (rxn16826_c), EC 3.5.1.110
   (2Z)-3-(carbamoylamino)prop-2-enoate + H2O → (2Z)-3-aminoprop-2-enoate + H+ + Carbamate  (cytosol)
   Genes: pud:G9Q38_00435

66. R09982 (rxn16828_c)
   (2Z)-3-aminoprop-2-enoate → (2Z)-3-aminoprop-2-eneperoxoic acid  (cytosol)
   Genes: kro:BVG79_02011 or kim:G3T16_06330

67. ODCase (rxn38244_c), EC 4.1.1.23
   H+ + Orotidylic acid → CO2 + UMP  (cytosol)
   Genes: fva:FV113G1_11020

68. Polyribonucleotide:Phosphate Uridylyltransferase (rxn05843_c), EC 2.7.7.8
   Phosphate → UDP  (cytosol)
   Genes: ful:C4N20_01705

69. Polyribonucleotide:Phosphate Cytidylyltransferase (rxn05845_c), EC 2.7.7.8
   Phosphate → CDP  (cytosol)
   Genes: ful:C4N20_01705

70. Udpglucose Pyrophosphohydrolase (rxn29978_c), EC 3.6.1.45, 3.6.1.8, 3.6.1.9
   H2O + UDP-glucose → 2 H+ + Glucose-1-phosphate + UMP  (cytosol)
   Genes: hyt:HXX25_04770

Genes: fva:FV113G1_09430, fva:FV113G1_32480, ful:C4N20_07850, pro:HMPREF0669_00685, amyt:AMYT_0392, cjj:CJJ81176_0850, fva:FV113G1_18670, ful:C4N20_07550, fva:FV113G1_32900, fva:FV113G1_32880, fva:FV113G1_14410, fva:FV113G1_12570, fva:FV113G1_29200, pef:A7E78_08710, ment:CS528_03745, cau:Caur_1621, gen:GM3709_1375, ful:C4N20_04165, fva:FV113G1_34780, fva:FV113G1_27180, pser:ABRG53_1860, cts:Ctha_0031, fva:FV113G1_19490, aaxa:NCTC10138_00417, camr:CAQ16704_0002, afs:AFR_38565, fva:FV113G1_27100, fva:FV113G1_18160, mich:FJK98_25105, fmo:C4N19_12180, coo:CCU_27490, fva:FV113G1_34350, fva:FV113G1_02050, fva:FV113G1_02010, fva:FV113G1_02000, ful:C4N20_14410, loki:Lokiarch_40350, ntr:B0W44_04475, ful:C4N20_02265, pbq:C3V37_07720, cst:CLOST_0588, fva:FV113G1_06970, fva:FV113G1_11010, ful:C4N20_09200, fva:FV113G1_11030, tsu:Tresu_2513, ful:C4N20_04515, fva:FV113G1_28060, drm:Dred_0261, tsm:ASU32_13775, rha:RHA1_ro08878, fva:FV113G1_12100, fva:FV113G1_28530, emt:CPZ25_015905, kro:BVG79_02011, kim:G3T16_06330, ful:C4N20_09115, hhm:BN341_18130, fva:FV113G1_11000, rbn:RBXJA2T_00395, fva:FV113G1_32740, fva:FV113G1_24580, fva:FV113G1_24590, fva:FV113G1_21730, fva:FV113G1_11050, fva:FV113G1_04440, ful:C4N20_09430, fva:FV113G1_34260, pud:G9Q38_00435, tgr:Tgr7_0591, fva:FV113G1_11020, fva:FV113G1_06740, fva:FV113G1_27990, fva:FV113G1_34210, ful:C4N20_01705, hyt:HXX25_04770